One subsystem of AGORA2 Bacillus cereus LCT BC244, a genome-scale metabolic model of Bacillus cereus LCT BC244, version 2.01: 22 reactions and 40 genes.

1. aspartate kinase, irreversible
   L-aspartate + ATP -> 4-Phospho-L-aspartate + ADP  (cytosol)
   Genes: 1163722.3.1122.peg or 1163722.3.2975.peg

2. aspartate-semialdehyde dehydrogenase, EC 1.2.1.11
   L-Aspartate 4-semialdehyde + NADP+ + phosphate <-> 4-Phospho-L-aspartate + H+ + NADPH  (cytosol)
   Genes: 1163722.3.1121_2.peg or 1163722.3.2393_2.peg

3. choline dehydrogenase, EC 1.1.1.-, 1.1.1.1
   Choline + NAD+ -> betaine aldehyde + H+ + NADH  (cytosol)
   Genes: WP_001158501.1 or WP_000546059.1 or WP_000644319.1 or UWI_RS0109335 or UWI_RS0111585 or WP_000645258.1 or UWI_RS0113275 or WP_000437342.1 or UWI_RS0120340 or UWI_RS0103260

4. L-Serine hydro-lyase (adding homocysteine)
   Hydrogen sulfide + L-serine -> L-cysteine + H2O  (cytosol)
   Genes: UWI_RS0103250

5. pro-D[c]:oxygen oxidoreductase (deaminating), EC 1.4.3.3
   O2 + D-proline -> 1-pyrroline-2-carboxylate + Hydrogen peroxide + H+  (cytosol)
   Genes: UWI_RS0110705

6. Glycine Hydroxymethyltransferase, Reversible, EC 2.1.2.1
   L-serine + 5,6,7,8-Tetrahydrofolate <-> Glycine + H2O + 5,10-Methylenetetrahydrofolate  (cytosol)
   Genes: 1163722.3.4270.peg

7. glycine-cleavage complex, EC 1.4.4.2
   Glycine + H+ + Lipoylprotein -> S-Aminomethyldihydrolipoylprotein + CO2  (cytosol)
   Genes: UWI_RS0103970 or UWI_RS0103965

8. glycine cleavage complex, EC 2.1.2.10
   S-Aminomethyldihydrolipoylprotein + 5,6,7,8-Tetrahydrofolate -> Dihydrolipolprotein + 5,10-Methylenetetrahydrofolate + Ammonium  (cytosol)
   Genes: (UWI_RS0103960 and UWI_RS0123540) or (WP_000088580.1 or UWI_RS0124800)

9. glycine-cleavage complex, EC 1.8.1.4
   Dihydrolipolprotein + NAD+ -> H+ + Lipoylprotein + NADH  (cytosol)
   Genes: (UWI_RS0123540 and unknown gene) or (UWI_RS0103970 and UWI_RS0103965 and UWI_RS0123540)

10. glycine C-acetyltransferase irreversible
   Acetyl-CoA + Glycine -> L-2-amino-3-oxobutanoic acid + CoA  (cytosol)
   Genes: 1163722.3.5084_4.peg

11. glycerate dehydrogenase, EC 1.1.1.29
   H+ + 3-hydroxypyruvate + NADH <-> D-glycerate + NAD+  (cytosol)
   Genes: (UWI_RS0123975 or UWI_RS0117120) or (UWI_RS0117120 or UWI_RS0123975) or (UWI_RS0123975 or UWI_RS0117120)

12. Glycerate dehydrogenase (NADP), EC 1.1.1.79, 1.1.1.81
   H+ + 3-hydroxypyruvate + NADPH <-> D-glycerate + NADP+  (cytosol)
   Genes: (UWI_RS0123975 or UWI_RS0117120) or (UWI_RS0123975 or UWI_RS0117120)

13. homoserine dehydrogenase (NADH), EC 1.1.1.3
   L-homoserine + NAD+ <-> L-Aspartate 4-semialdehyde + H+ + NADH  (cytosol)
   Genes: 1163722.3.2263.peg or 1163722.3.2818.peg or 1163722.3.4178.peg

14. homoserine dehydrogenase (NADPH), EC 1.1.1.3
   L-homoserine + NADP+ <-> L-Aspartate 4-semialdehyde + H+ + NADPH  (cytosol)
   Genes: 1163722.3.2263.peg or 1163722.3.2818.peg or 1163722.3.4178.peg

15. homoserine kinase, EC 2.7.1.39
   ATP + L-homoserine -> ADP + H+ + O-phosphonato-L-homoserine(2-)  (cytosol)
   Genes: 1163722.3.2816_6.peg

16. Threonine Synthase, EC 4.2.3.1
   H2O + O-phosphonato-L-homoserine(2-) -> phosphate + L-threonine  (cytosol)
   Genes: 1163722.3.2817.peg

17. L-threonine dehydrogenase, EC 1.1.1.103
   NAD+ + L-threonine -> L-2-amino-3-oxobutanoic acid + H+ + NADH  (cytosol)
   Genes: 1163722.3.5085.peg

18. L-Threonine Deaminase, EC 4.3.1.19
   L-threonine -> 2-Oxobutanoate + Ammonium  (cytosol)
   Genes: 1163722.3.2362_2.peg or 1163722.3.2938_3.peg

19. 3-Phospho-D-glycerateNAD+ 2-oxidoreductase, EC 1.1.1.95
   3-Phospho-D-glycerate + NAD+ <-> 3-phosphonatooxypyruvate(3-) + H+ + NADH  (cytosol)
   Genes: 1163722.3.1660.peg

20. Phosphoserine Transaminase, EC 2.6.1.52
   3-phosphonatooxypyruvate(3-) + L-glutamate -> 2-Oxoglutarate + O-Phospho-L-serine  (cytosol)
   Genes: 1163722.3.1659_2.peg

21. sarcosine oxidase, EC 1.5.3.1
   H2O + O2 + Sarcosine -> formaldehyde + Glycine + Hydrogen peroxide  (cytosol)
   Genes: unknown gene and (UWI_RS0110685 or UWI_RS0110690)

22. d_Serine deaminase, EC 4.3.1.18
   D-serine -> Ammonium + Pyruvate  (cytosol)
   Genes: UWI_RS0115560 or WP_000675899.1

Genes: 1163722.3.1121_2.peg, 1163722.3.2393_2.peg, 1163722.3.1122.peg, 1163722.3.2975.peg, WP_001158501.1, WP_000546059.1, WP_000644319.1, UWI_RS0109335, UWI_RS0111585, WP_000645258.1, UWI_RS0113275, WP_000437342.1, UWI_RS0120340, UWI_RS0103260, UWI_RS0103250, UWI_RS0110705, UWI_RS0103970, UWI_RS0103965, UWI_RS0103960, UWI_RS0123540, WP_000088580.1, UWI_RS0124800, 1163722.3.4270.peg, 1163722.3.5084_4.peg, UWI_RS0123975, UWI_RS0117120, 1163722.3.2263.peg, 1163722.3.2818.peg, 1163722.3.4178.peg, 1163722.3.2816_6.peg, 1163722.3.1660.peg, 1163722.3.1659_2.peg, UWI_RS0110685, UWI_RS0110690, UWI_RS0115560, WP_000675899.1, 1163722.3.5085.peg, 1163722.3.2362_2.peg, 1163722.3.2938_3.peg, 1163722.3.2817.peg

Subsystem: Glycine, serine, alanine, and threonine metabolism